One subsystem of output_orthofinder_from_CFT073 (PaulineGHG/aucomana), a genome-scale metabolic model of an organism or community that the file does not name: 5 reactions and 8 genes.

1. Fructose-bisphosphate aldolase class II
   D-sedoheptulose 1,7-bisphosphate ⇌ glycerone phosphate + D-erythrose 4-phosphate  (cytosol)
   Genes: (UTI89_C3308) or (UTI89_C2371)

2. Transketolase 1
   D-erythrose 4-phosphate + D-xylulose 5-phosphate ⇌ β-D-fructofuranose 6-phosphate + D-glyceraldehyde 3-phosphate  (cytosol)
   Genes: (UTI89_C4400) or (UTI89_C3323) or (UTI89_C2789)

3. Transketolase 1
   D-sedoheptulose 7-phosphate + D-glyceraldehyde 3-phosphate ⇌ D-ribose 5-phosphate + D-xylulose 5-phosphate  (cytosol)
   Genes: (UTI89_C4400) or (UTI89_C3323) or (UTI89_C2789)

4. Ribose 5-phosphate isomerase A
   D-ribose 5-phosphate ⇌ D-ribulose 5-phosphate  (cytosol)
   Genes: (UTI89_C3300) or (UTI89_C4685)

5. Ribulose-phosphate 3-epimerase
   D-ribulose 5-phosphate ⇌ D-xylulose 5-phosphate  (cytosol)
   Genes: UTI89_C3884

Genes: UTI89_C4400, UTI89_C3323, UTI89_C2789, UTI89_C3300, UTI89_C4685, UTI89_C3884, UTI89_C3308, UTI89_C2371

Subsystem: pentose phosphate pathway (non-oxidative branch) II